# Carbon metabolism - Pseudolabrys taiwanensis
KEGG pathway ptaw01200
Organism: Pseudolabrys taiwanensis (Prokaryotes > Bacteria > Alphaproteobacteria > Pseudolabrys)
Derived from the reference map by orthology, which does not show that the pathway is active here.
Class: Pathway map

Carbon metabolism is the most basic aspect of life. This map presents an overall view of central carbon metabolism, where the number of carbons is shown for each compound denoted by a circle, excluding a cofactor (CoA, CoM, THF, or THMPT) that is replaced by an asterisk. The map contains carbon utilization pathways of glycolysis (map00010), pentose phosphate pathway (map00030), and citrate cycle (map00020), and six known carbon fixation pathways (map00710 and map00720) as well as some pathways of methane metabolism (map00680). The six carbon fixation pathways are: (1) reductive pentose phosphate cycle (Calvin cycle) in plants and cyanobacteria that perform oxygenic photosynthesis, (2) reductive citrate cycle in photosynthetic green sulfur bacteria and some chemolithoautotrophs, (3) 3-hydroxypropionate bi-cycle in photosynthetic green nonsulfur bacteria, two variants of 4-hydroxybutyrate pathways in Crenarchaeota called (4) hydroxypropionate-hydroxybutyrate cycle and (5) dicarboxylate-hydroxybutyrate cycle, and (6) reductive acetyl-CoA pathway in methanogenic bacteria.

Citrate cycle (TCA cycle, Krebs cycle) (module M00009, complete in this genome):
Step 1: Acetyl-CoA + Oxaloacetate <=> Citrate. Citrate + CoA <=> Acetyl-CoA + H2O + Oxaloacetate (R00351, EC 2.3.3.1). Catalysed by citrate synthase: gltA (DW352_04550), DW352_09490, DW352_24870, DW352_24875.
Step 2: Citrate => Isocitrate. Citrate <=> cis-Aconitate + H2O (R01325, EC 4.2.1.3). Catalysed by aconitate hydratase A / 2-methylisocitrate dehydratase: acnA (DW352_19965). Then: Isocitrate <=> cis-Aconitate + H2O (R01900, EC 4.2.1.3). Catalysed by aconitate hydratase A / 2-methylisocitrate dehydratase: acnA. Alternatively: Citrate <=> Isocitrate (R01324, EC 4.2.1.3). Catalysed by aconitate hydratase A / 2-methylisocitrate dehydratase: acnA.
Step 3: Isocitrate => 2-Oxoglutarate. Isocitrate + NADP+ <=> Oxalosuccinate + NADPH + H+ (R01899, EC 1.1.1.42). Catalysed by isocitrate dehydrogenase: DW352_01280, DW352_01285. Then: Oxalosuccinate <=> 2-Oxoglutarate + CO2 (R00268, EC 1.1.1.42). Catalysed by isocitrate dehydrogenase: DW352_01280, DW352_01285. Alternatively: Isocitrate + NADP+ <=> 2-Oxoglutarate + CO2 + NADPH + H+ (R00267, EC 1.1.1.42). Catalysed by isocitrate dehydrogenase: DW352_01280, DW352_01285.
Step 4: 2-Oxoglutarate + Enzyme N6-(lipoyl)lysine => [Dihydrolipoyllysine-residue succinyltransferase] S-succinyldihydrolipoyllysine. 2-Oxoglutarate + Thiamin diphosphate <=> 3-Carboxy-1-hydroxypropyl-ThPP + CO2 (R00621, EC 1.2.4.2). Catalysed by 2-oxoglutarate dehydrogenase E1 component: DW352_20040. Then: 3-Carboxy-1-hydroxypropyl-ThPP + Enzyme N6-(lipoyl)lysine <=> [Dihydrolipoyllysine-residue succinyltransferase] S-succinyldihydrolipoyllysine + Thiamin diphosphate (R03316, EC 1.2.4.2). Catalysed by 2-oxoglutarate dehydrogenase E1 component: DW352_20040. Alternatively: 2-Oxoglutarate + Enzyme N6-(lipoyl)lysine <=> [Dihydrolipoyllysine-residue succinyltransferase] S-succinyldihydrolipoyllysine + CO2 (R01700, EC 1.2.4.2). Catalysed by 2-oxoglutarate dehydrogenase E1 component: DW352_20040.
Step 5: [Dihydrolipoyllysine-residue succinyltransferase] S-succinyldihydrolipoyllysine => Succinyl-CoA + Enzyme N6-(dihydrolipoyl)lysine. Succinyl-CoA + Enzyme N6-(dihydrolipoyl)lysine <=> CoA + [Dihydrolipoyllysine-residue succinyltransferase] S-succinyldihydrolipoyllysine (R02570, EC 2.3.1.61). Catalysed by 2-oxoglutarate dehydrogenase E2 component (dihydrolipoamide succinyltransferase): DW352_20045.
Step 6: Enzyme N6-(dihydrolipoyl)lysine => Enzyme N6-(lipoyl)lysine. Enzyme N6-(dihydrolipoyl)lysine + NAD+ <=> Enzyme N6-(lipoyl)lysine + NADH + H+ (R07618, EC 1.8.1.4). Catalysed by dihydrolipoyl dehydrogenase: lpdA (DW352_04690), DW352_20055.
- Alternative to steps 4-5: 2-Oxoglutarate <=> Succinyl-CoA. 2 Reduced ferredoxin + Succinyl-CoA + CO2 + 2 H+ <=> 2 Oxidized ferredoxin + 2-Oxoglutarate + CoA (R01197, EC 1.2.7.11, 1.2.7.3). Catalysed by 2-oxoglutarate/2-oxoacid ferredoxin oxidoreductase subunit alpha: DW352_03175, DW352_20760; 2-oxoglutarate/2-oxoacid ferredoxin oxidoreductase subunit beta: DW352_03170, DW352_20765.
Step 7: Succinyl-CoA <=> Succinate. ATP + Succinate + CoA <=> ADP + Orthophosphate + Succinyl-CoA (R00405, EC 6.2.1.5). Catalysed by succinyl-CoA synthetase alpha subunit: DW352_20035; succinyl-CoA synthetase beta subunit: DW352_20030.
Step 8: Succinate <=> Fumarate. Quinone + Succinate <=> Hydroquinone + Fumarate (R02164, EC 1.3.5.1). Catalysed by succinate dehydrogenase flavoprotein subunit: DW352_10740, DW352_19670; succinate dehydrogenase iron-sulfur subunit: DW352_19665; succinate dehydrogenase cytochrome b subunit: sdhC (DW352_19680); succinate dehydrogenase membrane anchor subunit: sdhD (DW352_19675).
Step 9: Fumarate <=> (S)-Malate. (S)-Malate <=> Fumarate + H2O (R01082, EC 4.2.1.2). Catalysed by fumarate hydratase, class I: DW352_01020; fumarate hydratase, class II: fumC (DW352_25545).
Step 10: (S)-Malate <=> Oxaloacetate. (S)-Malate + NAD+ <=> Oxaloacetate + NADH + H+ (R00342, EC 1.1.1.37). Catalysed by malate dehydrogenase: mdh (DW352_20025).

Glycolysis, core module involving three-carbon compounds (module M00002, complete in this genome):
Step 1: Glycerone phosphate <=> D-Glyceraldehyde 3-phosphate. D-Glyceraldehyde 3-phosphate <=> Glycerone phosphate (R01015, EC 5.3.1.1). Catalysed by triosephosphate isomerase (TIM): DW352_04620.
Step 2: D-Glyceraldehyde 3-phosphate <=> 3-Phospho-D-glyceroyl phosphate. D-Glyceraldehyde 3-phosphate + Orthophosphate + NAD+ <=> 3-Phospho-D-glyceroyl phosphate + NADH + H+ (R01061, EC 1.2.1.12). Catalysed by glyceraldehyde 3-phosphate dehydrogenase (phosphorylating): gap (DW352_11275).
Step 3: 3-Phospho-D-glyceroyl phosphate <=> 3-Phospho-D-glycerate. ATP + 3-Phospho-D-glycerate <=> ADP + 3-Phospho-D-glyceroyl phosphate (R01512, EC 2.7.2.3). Catalysed by phosphoglycerate kinase: DW352_11280.
Step 4: 3-Phospho-D-glycerate <=> 2-Phospho-D-glycerate. 2-Phospho-D-glycerate <=> 3-Phospho-D-glycerate (R01518, EC 5.4.2.11). Catalysed by 2,3-bisphosphoglycerate-dependent phosphoglycerate mutase: DW352_17860.
Step 5: 2-Phospho-D-glycerate <=> Phosphoenolpyruvate. 2-Phospho-D-glycerate <=> Phosphoenolpyruvate + H2O (R00658, EC 4.2.1.11). Catalysed by enolase 1/2/3: DW352_04660.
Step 6: Phosphoenolpyruvate => Pyruvate. ATP + Pyruvate <=> ADP + Phosphoenolpyruvate (R00200, EC 2.7.1.40). Catalysed by pyruvate kinase: pyk (DW352_23220).

Pentose phosphate pathway, non-oxidative phase, fructose-6P => ribose-5P (module M00007, complete in this genome):
Step 1: D-Fructose 6-phosphate + D-Glyceraldehyde 3-phosphate <=> D-Erythrose 4-phosphate + D-Xylulose 5-phosphate (R01067, EC 2.2.1.1). Catalysed by transketolase: DW352_00035, DW352_00040, tkt (DW352_11270).
Step 2: D-Erythrose 4-phosphate + D-Fructose 6-phosphate <=> Sedoheptulose 7-phosphate + D-Glyceraldehyde 3-phosphate. Sedoheptulose 7-phosphate + D-Glyceraldehyde 3-phosphate <=> D-Erythrose 4-phosphate + D-Fructose 6-phosphate (R08575, EC 2.2.1.2). Catalysed by transaldolase: DW352_26540.
Step 3: Sedoheptulose 7-phosphate + D-Glyceraldehyde 3-phosphate <=> D-Ribose 5-phosphate + D-Xylulose 5-phosphate (R01641, EC 2.2.1.1). Catalysed by transketolase: DW352_00035, DW352_00040, tkt.
Step 4: D-Xylulose 5-phosphate <=> D-Ribulose 5-phosphate. D-Ribulose 5-phosphate <=> D-Xylulose 5-phosphate (R01529, EC 5.1.3.1). Catalysed by ribulose-phosphate 3-epimerase: DW352_01415.
Step 5: D-Ribulose 5-phosphate <=> D-Ribose 5-phosphate. D-Ribose 5-phosphate <=> D-Ribulose 5-phosphate (R01056, EC 5.3.1.6). Catalysed by ribose 5-phosphate isomerase A: DW352_08960.

Serine biosynthesis, glycerate-3P => serine (module M00020, complete in this genome):
Step 1: 3-Phospho-D-glycerate => 3-Phosphonooxypyruvate. 3-Phospho-D-glycerate + NAD+ <=> 3-Phosphonooxypyruvate + NADH + H+ (R01513, EC 1.1.1.95). Catalysed by D-3-phosphoglycerate dehydrogenase / 2-oxoglutarate reductase: DW352_12830, DW352_12960.
Step 2: 3-Phosphonooxypyruvate => O-Phospho-L-serine. O-Phospho-L-serine + 2-Oxoglutarate <=> 3-Phosphonooxypyruvate + L-Glutamate (R04173, EC 2.6.1.52). Catalysed by phosphoserine aminotransferase: DW352_12835.
Step 3: O-Phospho-L-serine => L-Serine. O-Phospho-L-serine + H2O <=> L-Serine + Orthophosphate (R00582, EC 3.1.3.3). Catalysed by phosphoserine phosphatase: serB (DW352_25660).

Propanoyl-CoA metabolism, propanoyl-CoA => succinyl-CoA (module M00741, complete in this genome):
Step 1: Propanoyl-CoA => (S)-Methylmalonyl-CoA. ATP + Propanoyl-CoA + HCO3- <=> ADP + Orthophosphate + (S)-Methylmalonyl-CoA (R01859, EC 6.4.1.3). Catalysed by propionyl-CoA carboxylase alpha subunit: DW352_03375; propionyl-CoA carboxylase beta subunit: DW352_03250.
Step 2: (S)-Methylmalonyl-CoA => (R)-Methylmalonyl-CoA. (R)-Methylmalonyl-CoA <=> (S)-Methylmalonyl-CoA (R02765, EC 5.1.99.1). Catalysed by methylmalonyl-CoA/ethylmalonyl-CoA epimerase: mce (DW352_06250).
Step 3: (R)-Methylmalonyl-CoA <=> Succinyl-CoA (R00833, EC 5.4.99.2). Catalysed by methylmalonyl-CoA mutase: DW352_10185, DW352_10190.

Cysteine biosynthesis, serine => cysteine (module M00021, complete in this genome):
Step 1: L-Serine => O-Acetyl-L-serine. L-Serine + Acetyl-CoA <=> O-Acetyl-L-serine + CoA (R00586, EC 2.3.1.30). Catalysed by serine O-acetyltransferase: cysE (DW352_02385).
Step 2: O-Acetyl-L-serine + Hydrogen sulfide => L-Cysteine. O-Acetyl-L-serine + Hydrogen sulfide <=> L-Cysteine + Acetate (R00897, EC 2.5.1.47). Catalysed by cysteine synthase: DW352_04300, cysK (DW352_04695).

CAM (Crassulacean acid metabolism), light (module M00169, complete in this genome):
Step 1: (S)-Malate <=> Pyruvate + CO2. (S)-Malate + NADP+ <=> Pyruvate + CO2 + NADPH + H+ (R00216, EC 1.1.1.40). Catalysed by malate dehydrogenase (oxaloacetate-decarboxylating)(NADP+): DW352_17405.
Step 2: Pyruvate => Phosphoenolpyruvate. ATP + Pyruvate + Orthophosphate <=> AMP + Phosphoenolpyruvate + Diphosphate (R00206, EC 2.7.9.1). Catalysed by pyruvate, orthophosphate dikinase: DW352_03760, DW352_24515.

Ethylmalonyl pathway (module M00373, partly present):
Step 1: Acetyl-CoA <=> Acetoacetyl-CoA. 2 Acetyl-CoA <=> CoA + Acetoacetyl-CoA (R00238, EC 2.3.1.9). Catalysed by acetyl-CoA C-acetyltransferase: DW352_12400, DW352_14740, DW352_15450, DW352_16955, DW352_17140.
Step 2: Acetoacetyl-CoA <=> (R)-3-Hydroxybutanoyl-CoA. (R)-3-Hydroxybutanoyl-CoA + NADP+ <=> Acetoacetyl-CoA + NADPH + H+ (R01977, EC 1.1.1.36). Catalysed by acetoacetyl-CoA reductase: DW352_16950.
Step 3: (R)-3-Hydroxybutanoyl-CoA <=> Crotonoyl-CoA. (R)-3-Hydroxybutanoyl-CoA <=> Crotonoyl-CoA + H2O (R03027, EC 4.2.1.55). Catalysed by 3-hydroxybutyryl-CoA dehydratase: DW352_05965.
Step 4: Crotonoyl-CoA => (2S)-Ethylmalonyl-CoA. (2S)-Ethylmalonyl-CoA + NADP+ <=> Crotonoyl-CoA + CO2 + NADPH + H+ (R09291, EC 1.3.1.85). Catalysed by crotonyl-CoA carboxylase/reductase: ccrA (DW352_14940).
Step 5: (2S)-Ethylmalonyl-CoA <=> (2R)-Ethylmalonyl-CoA (R09979, EC 5.1.99.1). Catalysed by methylmalonyl-CoA/ethylmalonyl-CoA epimerase: mce.
Step 6: (2R)-Ethylmalonyl-CoA <=> (2S)-Methylsuccinyl-CoA (R09292, EC 5.4.99.63). Catalysed by ethylmalonyl-CoA mutase: DW352_14945.
Step 7: (2S)-Methylsuccinyl-CoA => 2-Methylfumaryl-CoA. (2S)-Methylsuccinyl-CoA + Electron-transferring flavoprotein <=> 2-Methylfumaryl-CoA + Reduced electron-transferring flavoprotein (R09293, EC 1.3.8.12). Catalysed by (2S)-methylsuccinyl-CoA dehydrogenase: DW352_14900.
Step 8: 2-Methylfumaryl-CoA <=> L-erythro-3-Methylmalyl-CoA. L-erythro-3-Methylmalyl-CoA <=> 2-Methylfumaryl-CoA + H2O (R05076, EC 4.2.1.148). Catalysed by 2-methylfumaryl-CoA hydratase: DW352_19690.
Step 9: L-erythro-3-Methylmalyl-CoA <=> Propanoyl-CoA + Glyoxylate. Propanoyl-CoA + Glyoxylate <=> L-erythro-3-Methylmalyl-CoA (R00934, EC 4.1.3.24). Catalysed by malyl-CoA/(S)-citramalyl-CoA lyase: DW352_05470.
Step 10: Glyoxylate <=> L-Malyl-CoA. L-Malyl-CoA <=> Acetyl-CoA + Glyoxylate (R00473, EC 4.1.3.24). Catalysed by malyl-CoA/(S)-citramalyl-CoA lyase: DW352_05470.
Step 11: L-Malyl-CoA => (S)-Malate. Reaction R10612. No gene is listed for this step.
Step 12: From the product of step 9: Propanoyl-CoA => (S)-Methylmalonyl-CoA. Reaction R01859 (DW352_03375, DW352_03250), as in step 1 of module M00741.
Step 13: (S)-Methylmalonyl-CoA => (R)-Methylmalonyl-CoA. Reaction R02765 (mce), as in step 2 of module M00741.
Step 14: (R)-Methylmalonyl-CoA => Succinyl-CoA. Reaction R00833 (DW352_10185, DW352_10190), as in step 3 of module M00741.

3-Hydroxypropionate bi-cycle (module M00376, partly present):
Step 1: Acetyl-CoA => Malonyl-CoA. ATP + Acetyl-CoA + HCO3- <=> ADP + Orthophosphate + Malonyl-CoA (R00742, EC 6.4.1.2). Catalysed by acetyl-CoA carboxylase, biotin carboxylase subunit: accC (DW352_07870); acetyl-CoA carboxylase carboxyl transferase subunit alpha: DW352_16695; acetyl-CoA carboxylase carboxyl transferase subunit beta: DW352_18655; acetyl-CoA carboxylase biotin carboxyl carrier protein: accB (DW352_07865).
Step 2: Malonyl-CoA => 3-Oxopropanoate. Reaction R00740. No gene is listed for this step.
Step 3: 3-Oxopropanoate => 3-Hydroxypropanoate. Reaction R09289. No gene is listed for this step.
Step 4: 3-Hydroxypropanoate => 3-Hydroxypropionyl-CoA. Reaction R09286. No gene is listed for this step.
Step 5: 3-Hydroxypropionyl-CoA => Propenoyl-CoA. 3-Hydroxypropionyl-CoA <=> Propenoyl-CoA + H2O (R03045, EC 4.2.1.17). Catalysed by 3-hydroxyacyl-CoA dehydrogenase / enoyl-CoA hydratase / 3-hydroxybutyryl-CoA epimerase: DW352_14730.
Step 6: Propenoyl-CoA => Propanoyl-CoA. Reaction R00919. No gene is listed for this step.
Step 7: Propanoyl-CoA => (S)-Methylmalonyl-CoA. Reaction R01859 (DW352_03375, DW352_03250), as in step 1 of module M00741.
Step 8: (S)-Methylmalonyl-CoA => (R)-Methylmalonyl-CoA. Reaction R02765 (mce), as in step 2 of module M00741.
Step 9: (R)-Methylmalonyl-CoA => Succinyl-CoA. Reaction R00833 (DW352_10185, DW352_10190), as in step 3 of module M00741.
Step 10: Succinyl-CoA <=> Succinate. Reaction R00406. No gene is listed for this step.
Step 11: Succinate <=> Fumarate. Reaction R02164 (DW352_10740, DW352_19670, DW352_19665, sdhC, sdhD), as in step 8 of module M00009.
Step 12: Fumarate <=> (S)-Malate. Reaction R01082 (DW352_01020, fumC), as in step 9 of module M00009.
Step 13: (S)-Malate <=> L-Malyl-CoA. Reaction R00406. No gene is listed for this step.
Step 14: L-Malyl-CoA <=> Acetyl-CoA + Glyoxylate. Reaction R00473 (DW352_05470), as in step 10 of module M00373.
Step 15: From the product of step 6: Propanoyl-CoA <=> L-erythro-3-Methylmalyl-CoA. Reaction R00934 (DW352_05470), as in step 9 of module M00373.
Step 16: L-erythro-3-Methylmalyl-CoA <=> 2-Methylfumaryl-CoA. Reaction R05076 (DW352_19690), as in step 8 of module M00373.
Step 17: 2-Methylfumaryl-CoA => 3-Methylfumaryl-CoA. Reaction R09283. No gene is listed for this step.
Step 18: 3-Methylfumaryl-CoA => (3S)-Citramalyl-CoA. 3-Methylfumaryl-CoA + H2O <=> (3S)-Citramalyl-CoA (R09282, EC 4.2.1.153). Catalysed by 3-methylfumaryl-CoA hydratase: DW352_21430.
Step 19: (3S)-Citramalyl-CoA <=> Acetyl-CoA + Pyruvate (R00237, EC 4.1.3.25). Catalysed by malyl-CoA/(S)-citramalyl-CoA lyase: DW352_05470.

Reductive pentose phosphate cycle (Calvin cycle) (module M00165, partly present):
Step 1: CO2 + D-Ribulose 1,5-bisphosphate => 3-Phospho-D-glycerate. Reaction R00024. No gene is listed for this step.
Step 2: 3-Phospho-D-glycerate <=> 3-Phospho-D-glyceroyl phosphate. Reaction R01512 (DW352_11280), as in step 3 of module M00002.
Step 3: 3-Phospho-D-glyceroyl phosphate <=> D-Glyceraldehyde 3-phosphate. Reaction R01061 (gap), as in step 2 of module M00002.
Step 4: D-Glyceraldehyde 3-phosphate <=> Glycerone phosphate. Reaction R01015 (DW352_04620), as in step 1 of module M00002.
Step 5: D-Glyceraldehyde 3-phosphate + Glycerone phosphate <=> D-Fructose 1,6-bisphosphate. D-Fructose 1,6-bisphosphate <=> Glycerone phosphate + D-Glyceraldehyde 3-phosphate (R01068, EC 4.1.2.13). Catalysed by fructose-bisphosphate aldolase, class I: DW352_11285.
Step 6: D-Fructose 1,6-bisphosphate => D-Fructose 6-phosphate. D-Fructose 1,6-bisphosphate + H2O <=> D-Fructose 6-phosphate + Orthophosphate (R00762, EC 3.1.3.11). Catalysed by fructose-1,6-bisphosphatase II / sedoheptulose-1,7-bisphosphatase: glpX (DW352_03715).
Step 7: D-Fructose 6-phosphate + D-Glyceraldehyde 3-phosphate <=> D-Erythrose 4-phosphate + D-Xylulose 5-phosphate. Reaction R01067 (DW352_00035, DW352_00040, tkt), as in step 1 of module M00007.
Step 8: D-Erythrose 4-phosphate + Glycerone phosphate => Sedoheptulose 1,7-bisphosphate. Sedoheptulose 1,7-bisphosphate <=> Glycerone phosphate + D-Erythrose 4-phosphate (R01829, EC 4.1.2.13). Catalysed by fructose-bisphosphate aldolase, class I: DW352_11285.
Step 9: From the product of step 7: D-Erythrose 4-phosphate + D-Fructose 6-phosphate <=> Sedoheptulose 7-phosphate + D-Glyceraldehyde 3-phosphate. Reaction R08575 (DW352_26540), as in step 2 of module M00007.
Step 10: From the product of step 8: Sedoheptulose 1,7-bisphosphate => Sedoheptulose 7-phosphate. Sedoheptulose 1,7-bisphosphate + H2O <=> Sedoheptulose 7-phosphate + Orthophosphate (R01845, EC 3.1.3.11, 3.1.3.37). Catalysed by fructose-1,6-bisphosphatase II / sedoheptulose-1,7-bisphosphatase: glpX.
Step 11: Sedoheptulose 7-phosphate + D-Glyceraldehyde 3-phosphate <=> D-Ribose 5-phosphate + D-Xylulose 5-phosphate. Reaction R01641 (DW352_00035, DW352_00040, tkt), as in step 3 of module M00007.
Step 12: D-Ribose 5-phosphate <=> D-Ribulose 5-phosphate. Reaction R01056 (DW352_08960), as in step 5 of module M00007.
Step 13: From the product of step 11: D-Xylulose 5-phosphate <=> D-Ribulose 5-phosphate. Reaction R01529 (DW352_01415), as in step 4 of module M00007.
Step 14: D-Ribulose 5-phosphate => D-Ribulose 1,5-bisphosphate. Reaction R01523. No gene is listed for this step.

Glycolysis (Embden-Meyerhof pathway), glucose => pyruvate (module M00001, partly present):
Step 1: alpha-D-Glucose => alpha-D-Glucose 6-phosphate. Reaction R01786 or R02189 or R09085. No gene is listed for this step.
Step 2: alpha-D-Glucose 6-phosphate <=> D-Fructose 6-phosphate (R13199, EC 5.3.1.9). Catalysed by glucose-6-phosphate isomerase: DW352_24960.
Step 3: D-Fructose 6-phosphate => D-Fructose 1,6-bisphosphate. ATP + D-Fructose 6-phosphate <=> ADP + D-Fructose 1,6-bisphosphate (R00756, EC 2.7.1.11). Catalysed by 6-phosphofructokinase 2: DW352_22270.
Step 4: D-Fructose 1,6-bisphosphate <=> Glycerone phosphate + D-Glyceraldehyde 3-phosphate. Reaction R01068 (DW352_11285), as in step 5 of module M00165.
Step 5: Glycerone phosphate <=> D-Glyceraldehyde 3-phosphate. Reaction R01015 (DW352_04620), as in step 1 of module M00002.
Step 6: D-Glyceraldehyde 3-phosphate <=> 3-Phospho-D-glyceroyl phosphate. Reaction R01061 (gap), as in step 2 of module M00002.
Step 7: 3-Phospho-D-glyceroyl phosphate <=> 3-Phospho-D-glycerate. Reaction R01512 (DW352_11280), as in step 3 of module M00002.
Step 8: 3-Phospho-D-glycerate <=> 2-Phospho-D-glycerate. Reaction R01518 (DW352_17860), as in step 4 of module M00002.
Step 9: 2-Phospho-D-glycerate <=> Phosphoenolpyruvate. Reaction R00658 (DW352_04660), as in step 5 of module M00002.
Step 10: Phosphoenolpyruvate => Pyruvate. Reaction R00200 (pyk), as in step 6 of module M00002.

Reductive citrate cycle (Arnon-Buchanan cycle) (module M00173, partly present):
Step 1: Acetyl-CoA <=> Pyruvate. 2 Reduced ferredoxin + Acetyl-CoA + CO2 + 2 H+ <=> 2 Oxidized ferredoxin + Pyruvate + CoA (R01196, EC 1.2.7.11). Catalysed by 2-oxoglutarate/2-oxoacid ferredoxin oxidoreductase subunit alpha: DW352_03175, DW352_20760; 2-oxoglutarate/2-oxoacid ferredoxin oxidoreductase subunit beta: DW352_03170, DW352_20765.
Step 2: Pyruvate => Phosphoenolpyruvate. ATP + Pyruvate + H2O <=> AMP + Phosphoenolpyruvate + Orthophosphate (R00199, EC 2.7.9.2). Catalysed by pyruvate, water dikinase: DW352_09810. Alternatively: Reaction R00206 (DW352_03760, DW352_24515), as in step 2 of module M00169.
Step 3: Phosphoenolpyruvate => Oxaloacetate. Reaction R00345. No gene is listed for this step.
Step 4: Oxaloacetate <=> (S)-Malate. Reaction R00342 (mdh), as in step 10 of module M00009.
Step 5: (S)-Malate <=> Fumarate. Reaction R01082 (DW352_01020, fumC), as in step 9 of module M00009.
Step 6: Fumarate <=> Succinate. Reaction R02164 (DW352_10740, DW352_19670, DW352_19665, sdhC, sdhD), as in step 8 of module M00009.
Step 7: Succinate <=> Succinyl-CoA. Reaction R00405 (DW352_20035, DW352_20030), as in step 7 of module M00009.
Step 8: Succinyl-CoA <=> 2-Oxoglutarate. Reaction R01197 (DW352_03175, DW352_20760, DW352_03170, DW352_20765), as in the alternative to steps 4-5 of module M00009.
Step 9: 2-Oxoglutarate <=> Isocitrate. Reaction R00267 (DW352_01280, DW352_01285), as in step 3 of module M00009.
Step 10: Isocitrate => cis-Aconitate. Reaction R01900 (acnA), as in step 2 of module M00009.
Step 11: cis-Aconitate => Citrate. Reaction R01325 (acnA), as in step 2 of module M00009.
Step 12: Citrate => (3S)-Citryl-CoA. Reaction R01322. No gene is listed for this step.
Step 13: (3S)-Citryl-CoA => Oxaloacetate + Acetyl-CoA. Reaction R00354. No gene is listed for this step.

Formaldehyde assimilation, serine pathway (module M00346, partly present):
Step 1: Glycine => L-Serine. 5,10-Methylenetetrahydrofolate + Glycine + H2O <=> Tetrahydrofolate + L-Serine (R00945, EC 2.1.2.1). Catalysed by glycine hydroxymethyltransferase: DW352_06765.
Step 2: L-Serine => Hydroxypyruvate. L-Serine + Glyoxylate <=> Hydroxypyruvate + Glycine (R00588, EC 2.6.1.45). Catalysed by alanine-glyoxylate transaminase / serine-glyoxylate transaminase / serine-pyruvate transaminase: DW352_20905.
Step 3: Hydroxypyruvate => D-Glycerate. Reaction R01388. No gene is listed for this step.
Step 4: D-Glycerate => 2-Phospho-D-glycerate. D-Glycerate + ATP <=> 2-Phospho-D-glycerate + ADP (R08572, EC 2.7.1.165). Catalysed by glycerate 2-kinase: DW352_23230.
Step 5: 2-Phospho-D-glycerate <=> Phosphoenolpyruvate. Reaction R00658 (DW352_04660), as in step 5 of module M00002.
Step 6: Phosphoenolpyruvate => Oxaloacetate. Reaction R00345. No gene is listed for this step.
Step 7: Oxaloacetate <=> (S)-Malate. Reaction R00342 (mdh), as in step 10 of module M00009.
Step 8: (S)-Malate => L-Malyl-CoA. Reaction R01256. No gene is listed for this step.
Step 9: L-Malyl-CoA <=> Glyoxylate. Reaction R00473 (DW352_05470), as in step 10 of module M00373.
Step 10: Glyoxylate => Glycine. Reaction R00588 (DW352_20905), as in step 2 of module M00346.

Further reactions:
- Crotonoyl-CoA <=> (S)-3-Hydroxybutanoyl-CoA. (S)-3-Hydroxybutanoyl-CoA <=> Crotonoyl-CoA + H2O (R03026, EC 4.2.1.150, 4.2.1.17). Catalysed by short-chain-enoyl-CoA hydratase: DW352_11955; 3-hydroxyacyl-CoA dehydrogenase / enoyl-CoA hydratase / 3-hydroxybutyryl-CoA epimerase: DW352_14730.
- (S)-3-Hydroxybutanoyl-CoA <=> Acetoacetyl-CoA. (S)-3-Hydroxybutanoyl-CoA + NAD+ <=> Acetoacetyl-CoA + NADH + H+ (R01975, EC 1.1.1.35). Catalysed by 3-hydroxyacyl-CoA dehydrogenase / enoyl-CoA hydratase / 3-hydroxybutyryl-CoA epimerase: DW352_14730; 3-hydroxyacyl-CoA dehydrogenase: DW352_13225.
- Glyoxylate + L-Glutamate => 2-Oxoglutarate + Glycine. Glycine + 2-Oxoglutarate <=> Glyoxylate + L-Glutamate (R00372, EC 2.6.1.44). Catalysed by alanine-glyoxylate transaminase / serine-glyoxylate transaminase / serine-pyruvate transaminase: DW352_20905.
- Glyoxylate => Glycine. L-Alanine + Glyoxylate <=> Pyruvate + Glycine (R00369, EC 2.6.1.44). Catalysed by alanine-glyoxylate transaminase / serine-glyoxylate transaminase / serine-pyruvate transaminase: DW352_20905.
- Glycine => Ammonia. Glycine + Tetrahydrofolate + NAD+ <=> 5,10-Methylenetetrahydrofolate + Ammonia + CO2 + NADH + H+ (R01221, EC 1.4.1.27). Catalysed by dihydrolipoyl dehydrogenase: lpdA, DW352_20055; glycine cleavage system H protein: DW352_11485.
- (S)-Malate <=> Pyruvate. (S)-Malate + NAD+ <=> Pyruvate + CO2 + NADH + H+ (R00214, EC 1.1.1.38). Catalysed by malate dehydrogenase (oxaloacetate-decarboxylating): DW352_11960.
- Acetate => Acetyl-CoA. ATP + Acetate + CoA <=> AMP + Diphosphate + Acetyl-CoA (R00235, EC 6.2.1.1). Catalysed by acetyl-CoA synthetase: DW352_15500, acs (DW352_19365).
- Formate + Tetrahydrofolate => 10-Formyltetrahydrofolate. Tetrahydrofolate + Formate + ATP <=> ADP + Orthophosphate + 10-Formyltetrahydrofolate (R00943, EC 6.3.4.3). Catalysed by formate--tetrahydrofolate ligase: DW352_22585.
- 10-Formyltetrahydrofolate => 5,10-Methenyltetrahydrofolate. 5,10-Methenyltetrahydrofolate + H2O <=> 10-Formyltetrahydrofolate + H+ (R01655, EC 3.5.4.9). Catalysed by methylenetetrahydrofolate dehydrogenase (NADP+) / methenyltetrahydrofolate cyclohydrolase: DW352_19540, DW352_21420.
- 5,10-Methenyltetrahydrofolate => 5,10-Methylenetetrahydrofolate. 5,10-Methylenetetrahydrofolate + NADP+ <=> 5,10-Methenyltetrahydrofolate + NADPH (R01220, EC 1.5.1.5). Catalysed by methylenetetrahydrofolate dehydrogenase (NADP+) / methenyltetrahydrofolate cyclohydrolase: DW352_19540, DW352_21420.
- 5,10-Methylenetetrahydrofolate => 5-Methyltetrahydrofolate. 5-Methyltetrahydrofolate + NAD+ <=> 5,10-Methylenetetrahydrofolate + NADH + H+ (R07168, EC 1.5.1.54). Catalysed by methylenetetrahydrofolate reductase (NADH): DW352_16290, DW352_17090, metF (DW352_23565).
- Propanoyl-CoA => Propenoyl-CoA. Electron-transferring flavoprotein + Propanoyl-CoA <=> Reduced electron-transferring flavoprotein + Propenoyl-CoA (R04432, EC 1.3.8.1). Catalysed by butyryl-CoA dehydrogenase: DW352_15880.
- 3-Oxopropanoate => Acetyl-CoA. 3-Oxopropanoate + CoA + NAD+ <=> Acetyl-CoA + CO2 + NADH + H+ (R00705, EC 1.2.1.18, 1.2.1.27). Catalysed by malonate-semialdehyde dehydrogenase (acetylating) / methylmalonate-semialdehyde dehydrogenase: mmsA (DW352_01690).
- 3-Oxopropanoate => Acetyl-CoA. 3-Oxopropanoate + CoA + NADP+ <=> Acetyl-CoA + CO2 + NADPH + H+ (R00706, EC 1.2.1.18). Catalysed by malonate-semialdehyde dehydrogenase (acetylating) / methylmalonate-semialdehyde dehydrogenase: mmsA.
- 2-Dehydro-3-deoxy-D-gluconate => 2-Dehydro-3-deoxy-6-phospho-D-gluconate. ATP + 2-Dehydro-3-deoxy-D-gluconate <=> ADP + 2-Dehydro-3-deoxy-6-phospho-D-gluconate (R01541, EC 2.7.1.45). Catalysed by 2-dehydro-3-deoxygluconokinase: DW352_22700.
- Oxaloacetate => Phosphoenolpyruvate. ATP + Oxaloacetate <=> ADP + Phosphoenolpyruvate + CO2 (R00341, EC 4.1.1.49). Catalysed by phosphoenolpyruvate carboxykinase (ATP): DW352_16065.
- Dihydrolipoylprotein => Lipoylprotein. Dihydrolipoylprotein + NAD+ <=> Lipoylprotein + NADH + H+ (R03815, EC 1.8.1.4). Catalysed by dihydrolipoyl dehydrogenase: lpdA, DW352_20055.
- D-Ribose 5-phosphate <=> 5-Phospho-alpha-D-ribose 1-diphosphate. ATP + D-Ribose 5-phosphate <=> AMP + 5-Phospho-alpha-D-ribose 1-diphosphate (R01049, EC 2.7.6.1). Catalysed by ribose-phosphate pyrophosphokinase: DW352_09790, DW352_17235, DW352_23725.
- (Z)-But-2-ene-1,2,3-tricarboxylate <=> (2S,3R)-3-Hydroxybutane-1,2,3-tricarboxylate. (2S,3R)-3-Hydroxybutane-1,2,3-tricarboxylate <=> (Z)-But-2-ene-1,2,3-tricarboxylate + H2O (R04425, EC 4.2.1.99). Catalysed by aconitate hydratase A / 2-methylisocitrate dehydratase: acnA.
- (S)-Malate <=> Acetyl-CoA + Glyoxylate. (S)-Malate + CoA <=> Acetyl-CoA + H2O + Glyoxylate (R00472, EC 2.3.3.9). Catalysed by malate synthase: DW352_05655.
- Pyruvate => Acetyl-CoA. Pyruvate + CoA + NAD+ <=> Acetyl-CoA + CO2 + NADH + H+ (R00209, EC 1.2.1.104). Catalysed by pyruvate dehydrogenase E1 component subunit alpha: pdhA (DW352_04675); pyruvate dehydrogenase E1 component subunit beta: DW352_04680; pyruvate dehydrogenase E1 component: DW352_16220; dihydrolipoyl dehydrogenase: lpdA, DW352_20055; pyruvate dehydrogenase E2 component (dihydrolipoyllysine-residue acetyltransferase): DW352_04685, DW352_21000.
- Butanoyl-CoA => Crotonoyl-CoA. Butanoyl-CoA + FAD <=> FADH2 + Crotonoyl-CoA (R01175, EC 1.3.8.1). Catalysed by butyryl-CoA dehydrogenase: DW352_15880.
- (S)-3-Hydroxybutanoyl-CoA <=> Acetoacetyl-CoA. (S)-3-Hydroxybutanoyl-CoA + NADP+ <=> Acetoacetyl-CoA + NADPH + H+ (R01976, EC 1.1.1.157). Catalysed by 3-hydroxybutyryl-CoA dehydrogenase: DW352_12695, DW352_16495, DW352_22360.
- 2-Oxoglutarate => Succinyl-CoA. 2-Oxoglutarate + CoA + NAD+ <=> Succinyl-CoA + CO2 + NADH + H+ (R08549, EC 1.2.1.105). Catalysed by 2-oxoglutarate dehydrogenase E1 component: DW352_20040; dihydrolipoyl dehydrogenase: lpdA, DW352_20055; 2-oxoglutarate dehydrogenase E2 component (dihydrolipoamide succinyltransferase): DW352_20045.
- alpha-D-Glucose 6-phosphate <=> beta-D-Fructose 6-phosphate (R02740, EC 5.3.1.9). Catalysed by glucose-6-phosphate isomerase: DW352_24960.
- L-Serine => Ammonia + Pyruvate. L-Serine <=> Pyruvate + Ammonia (R00220, EC 4.3.1.19). Catalysed by threonine dehydratase: DW352_00495, DW352_06840.
- Formate => CO2. Formate + NAD+ <=> H+ + CO2 + NADH (R00519, EC 1.17.1.9). Catalysed by formate dehydrogenase major subunit: fdnG (DW352_11530), DW352_11575, DW352_22630; formate dehydrogenase iron-sulfur subunit: fdxH (DW352_11525), DW352_11580; formate dehydrogenase subunit delta: DW352_11565; formate dehydrogenase subunit gamma: DW352_11520, DW352_11585; formate dehydrogenase beta subunit: DW352_22625.
- Formaldehyde => Formate. S-(Hydroxymethyl)glutathione + NAD+ <=> S-Formylglutathione + NADH + H+ (R06983, EC 1.1.1.284). Catalysed by S-(hydroxymethyl)glutathione dehydrogenase / alcohol dehydrogenase: DW352_20235.
- Formamide => Formate + Ammonia. Formamide + H2O <=> Formate + Ammonia (R00524, EC 3.5.1.49). Catalysed by formamidase: DW352_09090.
- D-Glucono-1,5-lactone => D-Gluconic acid. D-Glucono-1,5-lactone + H2O <=> D-Gluconic acid (R01519, EC 3.1.1.17). Catalysed by gluconolactonase: DW352_25590.

Other genes on the map:
- DW352_08130: methylisocitrate lyase [K03417; EC 4.1.3.30]
- DW352_11050: theronine dehydrogenase [K22969; EC 1.1.1.47]

Modules complete in this genome:
- Serine biosynthesis, glycerate-3P => serine (M00020)
- Cysteine biosynthesis, serine => cysteine (M00021)
- Citrate cycle, first carbon oxidation, oxaloacetate => 2-oxoglutarate (M00010)
- Citrate cycle, second carbon oxidation, 2-oxoglutarate => oxaloacetate (M00011)
- Glycolysis, core module involving three-carbon compounds (M00002)
- PRPP biosynthesis, ribose-5P => PRPP (M00005)
- Pentose phosphate pathway, non-oxidative phase, fructose-6P => ribose-5P (M00007)
- Citrate cycle (TCA cycle, Krebs cycle) (M00009)
- Propanoyl-CoA metabolism, propanoyl-CoA => succinyl-CoA (M00741)
- Pyruvate oxidation, pyruvate => acetyl-CoA (M00307)
- CAM (Crassulacean acid metabolism), light (M00169)
